Cardiolipin Biosynthesis CL(22:5(7Z,10Z,13Z,16Z,19Z)/18:0/18:2(9Z,12Z)/18:1(9Z)) (SMP0239120)

Organism: Homo sapiens
Category: Metabolite Pathway / Metabolic

Description:
Cardiolipin (CL) is an important component of the inner mitochondrial membrane where it constitutes about 20% of the total lipid composition. It is essential for the optimal function of numerous enzymes that are involved in mitochondrial energy metabolism (Wikipedia). Cardiolipin biosynthesis occurs mainly in the mitochondria, but there also exists an alternative synthesis route for CDP-diacylglycerol that takes place in the endoplasmic reticulum. This second route may supplement this pathway. All membrane-localized enzymes are coloured dark green in the image. First, dihydroxyacetone phosphate (or glycerone phosphate) from glycolysis is used by the cytosolic enzyme glycerol-3-phosphate dehydrogenase [NAD(+)] to synthesize sn-glycerol 3-phosphate. Second, the mitochondrial outer membrane enzyme glycerol-3-phosphate acyltransferase esterifies an acyl-group to the sn-1 position of sn-glycerol 3-phosphate to form 1-acyl-sn-glycerol 3-phosphate (lysophosphatidic acid or LPA). Third, the enzyme 1-acyl-sn-glycerol-3-phosphate acyltransferase converts LPA into phosphatidic acid (PA or 1,2-diacyl-sn-glycerol 3-phosphate) by esterifying an acyl-group to the sn-2 position of the glycerol backbone. PA is then transferred to the inner mitochondrial membrane to continue cardiolipin synthesis. Fourth, magnesium-dependent phosphatidate cytidylyltransferase catalyzes the conversion of PA into CDP-diacylglycerol. Fifth, CDP-diacylglycerol--glycerol-3-phosphate 3-phosphatidyltransferase synthesizes phosphatidylglycerophosphate (PGP). Sixth, phosphatidylglycerophosphatase and protein-tyrosine phosphatase dephosphorylates PGP to form phosphatidylglycerol (PG). Last, cardiolipin synthase catalyzes the synthesis of cardiolipin by transferring a phosphatidyl group from a second CDP-diacylglycerol to PG. It requires a divalent metal cation cofactor.

Reactions among these elements:
1. Dihydroxyacetone phosphate + NADH => Glycerol 3-phosphate + NAD; catalysed by Glycerol-3-phosphate dehydrogenase [NAD(+)], cytoplasmic (GPD1)
2. Clupanodonoyl-CoA + Glycerol 3-phosphate => Coenzyme A + LysoPA(22:5(7Z,10Z,13Z,16Z,19Z)/0:0); catalysed by Glycerol-3-phosphate acyltransferase (GPAM)
3. LysoPA(22:5(7Z,10Z,13Z,16Z,19Z)/0:0) + Stearoyl-CoA => PA(22:5(7Z,10Z,13Z,16Z,19Z)/18:0) + Coenzyme A; catalysed by 1-Acyl-sn-glycerol-3-phosphate acyltransferase epsilon (AGPAT5)
4. Cytidine triphosphate + PA(22:5(7Z,10Z,13Z,16Z,19Z)/18:0) => Pyrophosphate + CDP-DG(22:5(7Z,10Z,13Z,16Z,19Z)/18:0); catalysed by Phosphatidate cytidylyltransferase 2 (CDS2)
5. CDP-DG(22:5(7Z,10Z,13Z,16Z,19Z)/18:0) + Glycerol 3-phosphate => PGP(22:5(7Z,10Z,13Z,16Z,19Z)/18:0) + Cytidine monophosphate; catalysed by CDP-diacylglycerol--glycerol-3-phosphate 3-phosphatidyltransferase, mitochondrial (PGS1)

Proteins:
Glycerol-3-phosphate dehydrogenase [NAD(+)], cytoplasmic (GPD1, P21695); 1-Acyl-sn-glycerol-3-phosphate acyltransferase epsilon (AGPAT5, Q9NUQ2); Phosphatidate cytidylyltransferase 2 (CDS2, O95674); CDP-diacylglycerol--glycerol-3-phosphate 3-phosphatidyltransferase, mitochondrial (PGS1, Q32NB8); Phosphatidylglycerophosphatase and protein-tyrosine phosphatase 1 (PTPMT1, Q8WUK0); Cardiolipin synthase (CRLS1, Q9UJA2); Glycerol-3-phosphate acyltransferase

Genes in the diagram:
GPAM

Metabolites:
CDP-DG(18:2(9Z,12Z)/18:1(9Z)); CDP-DG(22:5(7Z,10Z,13Z,16Z,19Z)/18:0); Clupanodonoyl-CoA; Coenzyme A; Cytidine monophosphate; Cytidine triphosphate; Dihydroxyacetone phosphate; Glycerol 3-phosphate; Hydrogen Ion; LysoPA(22:5(7Z,10Z,13Z,16Z,19Z)/0:0); NAD; NADH; PA(22:5(7Z,10Z,13Z,16Z,19Z)/18:0); PG(16:0/16:0); PGP(22:5(7Z,10Z,13Z,16Z,19Z)/18:0); Phosphate; Pyrophosphate; Stearoyl-CoA; Water

References:
PMID 16678169, PMID 21173190, PMID 22409430, PMID 16460752, PMID 24549054, PMID 7772607, PMID 14702039, PMID 17974005